Methane metabolism in Corynebacterium epidermidicanis
Subsystem of KBase model GCF_001021025.1, a genome-scale metabolic model of Corynebacterium epidermidicanis. It holds 3 reactions and 3 genes.
The model file names no subsystems; reactions are grouped by the subsystem or pathway that their identifiers have in BiGG, VMH, KEGG or MetaCyc, so a group may be only a fragment of its pathway.

- ATP + D-fructose-6-phosphate <-> ADP + H+ + D-fructose-1,6-bisphosphate in the cytosol. ATP:D-fructose-6-phosphate 1-phosphotransferase (EC 2.7.1.11), encoded by CEPID_RS05155.
- H2O + D-fructose-1,6-bisphosphate -> Phosphate + D-fructose-6-phosphate in the cytosol. D-Fructose-1,6-bisphosphate 1-phosphohydrolase (EC 3.1.3.11), encoded by CEPID_RS04340.
- D-fructose-1,6-bisphosphate <-> Glycerone-phosphate + Glyceraldehyde3-phosphate in the cytosol. D-fructose-1,6-bisphosphate D-glyceraldehyde-3-phosphate-lyase (glycerone-phosphate-forming) (EC 4.1.2.13), encoded by CEPID_RS01515.

Genes: CEPID_RS05155, CEPID_RS04340, CEPID_RS01515